One subsystem of Lactobacillus amylophilus DSM 20533 = JCM 1125 (Tjmoutinho/Lactobacillus), a genome-scale metabolic model of Amylolactobacillus amylophilus DSM 20533 = JCM 1125: 6 reactions and 8 genes.
The model file names no subsystems; reactions are grouped by the subsystem or pathway that their identifiers have in BiGG, VMH, KEGG or MetaCyc, so a group may be only a fragment of its pathway.

- Oxaloacetate + H+ => CO2 + Pyruvate in the cytosol. oxaloacetate carboxy-lyase (pyruvate-forming) (EC 1.1.1.38, 1.1.1.40, 4.1.1.112), encoded by 1423721_._4_._peg_._658.
- O2 + Phosphate + Pyruvate + H+ => CO2 + H2O2 + Acetylphosphate in the cytosol. Pyruvate:oxygen 2-oxidoreductase (phosphorylating) (EC 1.2.3.3), encoded by 1423721_._4_._peg_._1559 or 1423721_._4_._peg_._228 or 1423721_._4_._peg_._966.
- H2O + ATP + Pyruvate => Phosphate + AMP + Phosphoenolpyruvate + 3 H+ in the cytosol. ATP:pyruvate,water phosphotransferase (EC 2.7.9.2), encoded by 1423721_._4_._peg_._1360.
- 2 Cytochrome c3+ + L-Lactate <=> Pyruvate + 2 H+ + 2 Cytochrome c2+ in the cytosol. (S)-Lactate:ferricytochrome-c 2-oxidoreductase (EC 1.1.2.3), encoded by 1423721_._4_._peg_._1065.
- NAD + L-Malate => NADH + CO2 + Pyruvate in the cytosol. (S)-malate:NAD+ oxidoreductase (decarboxylating) (EC 1.1.1.38, 1.1.1.39), encoded by 1423721_._4_._peg_._393.
- L-Lactate <=> Formate + Acetaldehyde in the cytosol. (S)-lactate acetaldehyde-lyase (formate-forming) (EC 4.1.2.36), encoded by 1423721_._4_._peg_._1420.

Genes: 1423721_._4_._peg_._1559, 1423721_._4_._peg_._228, 1423721_._4_._peg_._966, 1423721_._4_._peg_._1360, 1423721_._4_._peg_._658, 1423721_._4_._peg_._1065, 1423721_._4_._peg_._393, 1423721_._4_._peg_._1420

Subsystem: Pyruvate metabolism